Histidine metabolism in an organism or community that the file does not name
Subsystem of LF_bin_15_pep (JianfengLiu1/Biohydrogen_GEMs_iMeta), a genome-scale metabolic model of an organism or community that the file does not name. It holds 10 reactions and 12 genes.
The model file names no subsystems; reactions are grouped by the subsystem or pathway that their identifiers have in BiGG, VMH, KEGG or MetaCyc, so a group may be only a fragment of its pathway.

1. Phosphoribosylpyrophosphate synthetase, EC 2.7.6.1
   ATP + Alpha-D-Ribose 5-phosphate <-> AMP + H+ + 5-Phospho-alpha-D-ribose 1-diphosphate  (cytosol)
   Genes: LF_bin_15_GM001831

2. ATP phosphoribosyltransferase, EC 2.4.2.17
   ATP + 5-Phospho-alpha-D-ribose 1-diphosphate -> Diphosphate + 1-(5-Phosphoribosyl)-ATP  (cytosol)
   Genes: LF_bin_15_GM001554

3. Phosphoribosyl-ATP pyrophosphatase, EC 3.6.1.31
   H2O + 1-(5-Phosphoribosyl)-ATP -> H+ + Diphosphate + 1-(5-Phosphoribosyl)-AMP  (cytosol)
   Genes: LF_bin_15_GM002119

4. Phosphoribosyl-AMP cyclohydrolase, EC 3.5.4.19
   H2O + 1-(5-Phosphoribosyl)-AMP -> 1-(5-Phosphoribosyl)-5-[(5-phosphoribosylamino)methylideneamino]imidazole-4-carboxamide  (cytosol)
   Genes: LF_bin_15_GM002119

5. 1-(5-phosphoribosyl)-5-[(5-phosphoribosylamino)methylideneamino)imidazole-4-carboxamide isomerase, EC 5.3.1.16
   1-(5-Phosphoribosyl)-5-[(5-phosphoribosylamino)methylideneamino]imidazole-4-carboxamide <-> 5-[(5-phospho-1-deoxyribulos-1-ylamino)methylideneamino]-1-(5-phosphoribosyl)imidazole-4-carboxamide  (cytosol)
   Genes: LF_bin_15_GM002117

6. Imidazole-glycerol-3-phosphate synthase, EC 2.4.2.-, 4.1.3.-
   L-Glutamine + 5-[(5-phospho-1-deoxyribulos-1-ylamino)methylideneamino]-1-(5-phosphoribosyl)imidazole-4-carboxamide -> 5-Amino-1-(5-Phospho-D-ribosyl)imidazole-4-carboxamide + D-erythro-1-(Imidazol-4-yl)glycerol 3-phosphate + L-Glutamate + H+  (cytosol)
   Genes: LF_bin_15_GM001261 or LF_bin_15_GM002116 or LF_bin_15_GM002118 or (LF_bin_15_GM002116 and LF_bin_15_GM002118)

7. Imidazoleglycerol-phosphate dehydratase, EC 4.2.1.19
   D-erythro-1-(Imidazol-4-yl)glycerol 3-phosphate -> H2O + 3-(Imidazol-4-yl)-2-oxopropyl phosphate  (cytosol)
   Genes: LF_bin_15_GM002114

8. Histidinol-phosphate transaminase, EC 2.6.1.9
   L-Glutamate + 3-(Imidazol-4-yl)-2-oxopropyl phosphate -> 2-Oxoglutarate + L-Histidinol phosphate  (cytosol)
   Genes: LF_bin_15_GM002113

9. Histidinol-phosphatase, EC 3.1.3.15
   H2O + L-Histidinol phosphate -> L-Histidinol + Phosphate  (cytosol)
   Genes: LF_bin_15_GM002015 or LF_bin_15_GM002114

10. Histidinol dehydrogenase, EC 1.1.1.23
   H2O + L-Histidinol + 2 NAD+ -> 3 H+ + L-Histidine + 2 NADH  (cytosol)
   Genes: LF_bin_15_GM001796 or LF_bin_15_GM002112

Genes: LF_bin_15_GM001554, LF_bin_15_GM001796, LF_bin_15_GM002112, LF_bin_15_GM002015, LF_bin_15_GM002114, LF_bin_15_GM002113, LF_bin_15_GM001261, LF_bin_15_GM002116, LF_bin_15_GM002118, LF_bin_15_GM002119, LF_bin_15_GM002117, LF_bin_15_GM001831